AGORA2 Escherichia coli DEC9B: Nucleotide salvage pathway
Organism: Escherichia coli DEC9B
4 reactions and 6 genes.

reaction | equation | compartment | EC | gene rule | PMID
Adenine Phosphoribosyltransferase | Adenine + 5-Phospho-alpha-D-ribose 1-diphosphate => AMP + Diphosphate | cytosol | 2.4.2.7, 2.4.2.8 | BD08_RS21500 or WP_000127356.1 | -
Guanine Phosphoribosyltransferase | Guanine + 5-Phospho-alpha-D-ribose 1-diphosphate => GMP + Diphosphate | cytosol | 2.4.2.22, 2.4.2.7, 2.4.2.8 | BD08_RS23355 or BD08_RS22440 | -
Hypoxanthine Phosphoribosyltransferase (Hypoxanthine) | Hypoxanthine + 5-Phospho-alpha-D-ribose 1-diphosphate => IMP + Diphosphate | cytosol | 2.4.2.8 | BD08_RS23355 | -
uracil phosphoribosyltransferase | 5-Phospho-alpha-D-ribose 1-diphosphate + uracil => Diphosphate + UMP | cytosol | 2.4.2.9 | (WP_001295473.1 or BD08_RS10680) and unknown gene | -